1318743.3 (emmamglass/ProbioticsAndWomensHealth): Glycolysis / Gluconeogenesis
Organism: Bartonella ancashensis
18 reactions and 20 genes.
The model file names no subsystems; reactions are grouped by the subsystem or pathway that their identifiers have in BiGG, VMH, KEGG or MetaCyc, so a group may be only a fragment of its pathway.
Gene identifiers with a prefix, such as banc:PU02_0321, appear to be sequence matches in KEGG and can belong to other species.

1. 1,6-Diphosphofructose aldolase, EC 4.1.2.13
   1,6-di-O-phosphonato-beta-D-fructofuranose <=> Glycerone-phosphate + Glyceraldehyde3-phosphate  (cytosol)
   Genes: banc:PU02_0321

2. Triosephosphate Isomerase, EC 5.3.1.1
   Glyceraldehyde3-phosphate <=> Glycerone-phosphate  (cytosol)
   Genes: banc:PU02_1131

3. 3-phosphoglyceraldehyde dehydrogenase, EC 1.2.1.12, 1.2.1.59
   NAD + Phosphate + Glyceraldehyde3-phosphate <=> NADH + H+ + 1,3-Bisphospho-D-glycerate  (cytosol)
   Genes: banc:PU02_0323

4. 3-PGK, EC 2.7.2.3
   3-Phosphoglycerate + ATP <=> 1,3-Bisphospho-D-glycerate + ADP  (cytosol)
   Genes: dsd:GD606_04755 or banc:PU02_0322

5. D-fructose 1,6-diphosphatase, EC 3.1.3.11
   H2O + 1,6-di-O-phosphonato-beta-D-fructofuranose <=> 6-O-phosphonato-beta-D-fructofuranose + Phosphate  (cytosol)
   Genes: banc:PU02_0905

6. RXN-6182, EC 5.3.1.9
   6-O-phosphonato-alpha-D-glucopyranose <=> 6-O-phosphonato-beta-D-fructofuranose  (cytosol)
   Genes: banc:PU02_0007

7. 2-Phospho-D-glycerate 2,3-phosphomutase, EC 5.4.2.1, 5.4.2.11, 5.4.2.12
   3-Phosphoglycerate <=> 2-Phospho-D-glycerate  (cytosol)
   Genes: banc:PU02_0711

8. 14-3-2-protein, EC 4.2.1.11
   2-Phospho-D-glycerate <=> H2O + Phosphoenolpyruvate  (cytosol)
   Genes: banc:PU02_1127

9. Enzyme N6-(Dihydrolipoyl)Lysine:Nad+ Oxidoreductase; Dihydrolipoyl Dehydrogenase, EC 1.8.1.4
   Dihydrolipoamide-E + NAD <=> Enzyme N6-(lipoyl)lysine + NADH + H+  (cytosol)
   Genes: banc:PU02_0430 or banc:PU02_1121

10. Phosphoglucomutase, EC 5.4.2.2, 5.4.2.5
   Glucose-1-phosphate <=> D-glucose-6-phosphate  (cytosol)
   Genes: banc:PU02_0182 or scou:SCORR_v1c07590

11. Glucose-6-Phosphate Isomerase, EC 5.1.3.15, 5.3.1.9
   D-glucose-6-phosphate <=> beta-D-Glucose 6-phosphate  (cytosol)
   Genes: xsa:SB85_13350 or banc:PU02_0007

12. Glucose-6-Phosphate Isomerase, EC 5.3.1.9
   beta-D-Glucose 6-phosphate <=> D-fructose-6-phosphate  (cytosol)
   Genes: banc:PU02_0007

13. ALCOHOL-DEHYDROG-RXN, EC 1.1.1.1, 1.1.1.71
   Ethanol + NAD <=> NADH + H+ + Acetaldehyde  (cytosol)
   Genes: bals:HWV54_06770

14. Aldehyde Dehydrogenase, Putative (Aldh), EC 1.2.1.3, 1.2.1.5
   Acetaldehyde + H2O + NAD <=> NADH + Acetate + 2 H+  (cytosol)
   Genes: banc:PU02_0022

15. Acetyl-Coa Synthetase, EC 6.2.1.1
   ATP + CoA + Acetate => PPi + AMP + Acetyl-CoA + H+  (cytosol)
   Genes: banc:PU02_0355

16. DIHYDLIPACETRANS-RXN, EC 2.3.1.12
   Acetyl-CoA + Dihydrolipoamide <=> CoA + S-Acetyldihydrolipoamide  (cytosol)
   Genes: banc:PU02_1122

17. 2-(alpha-Hydroxyethyl)thiamine diphosphate:lipoamide, EC 1.2.4.1
   Lipoamide + 2-Hydroxyethyl-ThPP <=> TPP + S-Acetyldihydrolipoamide  (cytosol)
   Genes: banc:PU02_1124 or banc:PU02_1123

18. pyruvate dehydrogenase E1 component alpha subunit, EC 1.2.4.1, 2.2.1.6, 4.1.1.1
   Pyruvate + TPP + H+ => 2-Hydroxyethyl-ThPP + CO2  (cytosol)
   Genes: banc:PU02_1124 or banc:PU02_1123